D-Glutamine and D-glutamate metabolism in an organism or community that the file does not name
Subsystem of 1496.3137.PATRIC.KEGGprot.bhi (csbl/cdifficile_diet_interactions), a genome-scale metabolic model of an organism or community that the file does not name. It holds 4 reactions and 5 genes.
The model file names no subsystems; reactions are grouped by the subsystem or pathway that their identifiers have in BiGG, VMH, KEGG or MetaCyc, so a group may be only a fragment of its pathway.
The model names genes by KEGG entries, such as cdf:CD630_05580. These are probably homologs, not this organism's own genes.

- D-Glutamine + H2O → D-Glutamate + NH3 in the cytosol. D-Glutamine amidohydrolase (EC 3.5.1.2, 3.5.1.35, 3.5.1.38), encoded by cdf:CD630_05580 or hht:F506_08165.
- L-Glutamate ⇌ D-Glutamate in the cytosol. Glutamate Racemase (EC 5.1.1.3), encoded by cdf:CD630_35620.
- UDP-N-acetylmuramoyl-L-alanine + ATP + D-Glutamate → UDP-N-acetylmuramoyl-L-alanyl-D-glutamate + ADP + Phosphate + H+ in the cytosol. UDP-N-acetylmuramoyl-L-alanine:D-glutamate ligase(ADP-forming) (EC 6.3.2.9), encoded by cdf:CD630_26530.
- L-Alanine + UDP-MurNAc + ATP → UDP-N-acetylmuramoyl-L-alanine + ADP + Phosphate + H+ in the cytosol. UDP-N-acetylmuramate:L-alanine ligase (ADP-forming) (EC 6.3.2.8), encoded by cdf:CD630_35180.